Cardiolipin Biosynthesis CL(a-13:0/i-17:0/i-12:0/i-12:0) (SMP0046982, PW047888)

Organism: Homo sapiens
Category: Disease

Description:
Cardiolipin (CL) is an important component of the inner mitochondrial membrane where it constitutes about 20% of the total lipid composition. It is essential for the optimal function of numerous enzymes that are involved in mitochondrial energy metabolism. (Wikipedia) Cardiolipin biosynthesis occurs mainly in the mitochondria, but there also exists an alternative synthesis route for CDP-diacylglycerol that takes place in the endoplasmic reticulum. This second route may supplement this pathway. All membrane-localized enzymes are coloured dark green in the image. First, dihydroxyacetone phosphate (or glycerone phosphate) from glycolysis is used by the cytosolic enzyme glycerol-3-phosphate dehydrogenase [NAD(+)] to synthesize sn-glycerol 3-phosphate. Second, the mitochondrial outer membrane enzyme glycerol-3-phosphate acyltransferase esterifies an acyl-group to the sn-1 position of sn-glycerol 3-phosphate to form 1-acyl-sn-glycerol 3-phosphate (lysophosphatidic acid or LPA). Third, the enzyme 1-acyl-sn-glycerol-3-phosphate acyltransferase converts LPA into phosphatidic acid (PA or 1,2-diacyl-sn-glycerol 3-phosphate) by esterifying an acyl-group to the sn-2 position of the glycerol backbone. PA is then transferred to the inner mitochondrial membrane to continue cardiolipin synthesis. Fourth, magnesium-dependent phosphatidate cytidylyltransferase catalyzes the conversion of PA into CDP-diacylglycerol. Fifth, CDP-diacylglycerol--glycerol-3-phosphate 3-phosphatidyltransferase synthesizes phosphatidylglycerophosphate (PGP). Sixth, phosphatidylglycerophosphatase and protein-tyrosine phosphatase dephosphorylates PGP to form phosphatidylglycerol (PG). Last, cardiolipin synthase catalyzes the synthesis of cardiolipin by transferring a phosphatidyl group from a second CDP-diacylglycerol to PG. It requires a divalent metal cation cofactor. Newly synthesized cardiolipins undergo remodeling, a process carried out by the enzyme tafazzin. A mutated tafazzin gene disrupts this post-synthetic remodeling and causes Barth syndrome (BTHS), an X-linked human disease (PMID: 16973164). BTHS patients seem to lack acyl specificity and consequently, many potential cardiolipin species can exist (PMID: 16226238).

Steps:
1. NADH + Dihydroxyacetone phosphate + Hydrogen Ion => NAD + Glycerol 3-phosphate; catalyst: Glycerol-3-phosphate dehydrogenase [NAD(+)], cytoplasmic (GPD1)
2. Anteisotridecanoyl-CoA + Glycerol 3-phosphate => Coenzyme A + LPA(a-13:0/0:0); catalyst: Glycerol-3-phosphate acyltransferase 1, mitochondrial (GPAM)
3. Isoheptadecanoyl-CoA + LPA(a-13:0/0:0) => Coenzyme A + PA(a-13:0/i-17:0); catalyst: 1-acyl-sn-glycerol-3-phosphate acyltransferase epsilon (AGPAT5)
4. Cytidine triphosphate + PA(a-13:0/i-17:0) => CDP-DG(a-13:0/i-17:0) + Pyrophosphate; catalyst: Phosphatidate cytidylyltransferase 2 (CDS2); EC 2.7.7.41
5. CDP-DG(a-13:0/i-17:0) + Glycerol 3-phosphate => Cytidine monophosphate + PGP(a-13:0/i-17:0); catalyst: CDP-diacylglycerol--glycerol-3-phosphate 3-phosphatidyltransferase, mitochondrial (PGS1); EC 2.7.8.5
6. Water + PGP(a-13:0/i-17:0) => Phosphate + PG(a-13:0/i-17:0); catalyst: Phosphatidylglycerophosphatase and protein-tyrosine phosphatase 1 (PTPMT1)
7. CDP-DG(i-12:0/i-12:0) + PG(a-13:0/i-17:0) => Cytidine monophosphate + CL(a-13:0/i-17:0/i-12:0/i-12:0); catalyst: Cardiolipin synthase (CRLS1)

Linked pathways:
Glycolysis via Dihydroxyacetone phosphate

Proteins:
Phosphatidate cytidylyltransferase 2 (CDS2, O95674); Cardiolipin synthase (CRLS1, Q9UJA2); CDP-diacylglycerol--glycerol-3-phosphate 3-phosphatidyltransferase, mitochondrial (PGS1, Q32NB8); Glycerol-3-phosphate acyltransferase 1, mitochondrial (GPAM, Q9HCL2); Glycerol-3-phosphate dehydrogenase [NAD(+)], cytoplasmic (GPD1, P21695); Phosphatidylglycerophosphatase and protein-tyrosine phosphatase 1 (PTPMT1, Q8WUK0); 1-acyl-sn-glycerol-3-phosphate acyltransferase epsilon (AGPAT5, Q9NUQ2)

Metabolites:
Anteisotridecanoyl-CoA; CDP-DG(a-13:0/i-17:0); CDP-DG(i-12:0/i-12:0); CL(a-13:0/i-17:0/i-12:0/i-12:0); Coenzyme A; Cytidine monophosphate; Cytidine triphosphate; Dihydroxyacetone phosphate; Glycerol 3-phosphate; Hydrogen Ion; Isoheptadecanoyl-CoA; LPA(a-13:0/0:0); NAD; NADH; PA(a-13:0/i-17:0); PG(a-13:0/i-17:0); PGP(a-13:0/i-17:0); Phosphate; Pyrophosphate; Water

References:
PMID 16678169, PMID 21173190, PMID 22409430, PMID 18238778, PMID 16460752, PMID 24549054, PMID 7772607, PMID 14702039, PMID 17974005